Cardiolipin Biosynthesis CL(16:1(9Z)/14:0/14:0/18:1(9Z)) (SMP0209342)

Organism: Homo sapiens
Category: Metabolite Pathway / Metabolic

Description
Cardiolipin (CL) is an important component of the inner mitochondrial membrane where it constitutes about 20% of the total lipid composition. It is essential for the optimal function of numerous enzymes that are involved in mitochondrial energy metabolism (Wikipedia). Cardiolipin biosynthesis occurs mainly in the mitochondria, but there also exists an alternative synthesis route for CDP-diacylglycerol that takes place in the endoplasmic reticulum. This second route may supplement this pathway. All membrane-localized enzymes are coloured dark green in the image. First, dihydroxyacetone phosphate (or glycerone phosphate) from glycolysis is used by the cytosolic enzyme glycerol-3-phosphate dehydrogenase [NAD(+)] to synthesize sn-glycerol 3-phosphate. Second, the mitochondrial outer membrane enzyme glycerol-3-phosphate acyltransferase esterifies an acyl-group to the sn-1 position of sn-glycerol 3-phosphate to form 1-acyl-sn-glycerol 3-phosphate (lysophosphatidic acid or LPA). Third, the enzyme 1-acyl-sn-glycerol-3-phosphate acyltransferase converts LPA into phosphatidic acid (PA or 1,2-diacyl-sn-glycerol 3-phosphate) by esterifying an acyl-group to the sn-2 position of the glycerol backbone. PA is then transferred to the inner mitochondrial membrane to continue cardiolipin synthesis. Fourth, magnesium-dependent phosphatidate cytidylyltransferase catalyzes the conversion of PA into CDP-diacylglycerol. Fifth, CDP-diacylglycerol--glycerol-3-phosphate 3-phosphatidyltransferase synthesizes phosphatidylglycerophosphate (PGP). Sixth, phosphatidylglycerophosphatase and protein-tyrosine phosphatase dephosphorylates PGP to form phosphatidylglycerol (PG). Last, cardiolipin synthase catalyzes the synthesis of cardiolipin by transferring a phosphatidyl group from a second CDP-diacylglycerol to PG. It requires a divalent metal cation cofactor.

Reactions among these elements
1. Dihydroxyacetone phosphate + NADH => Glycerol 3-phosphate + NAD; catalyst: Glycerol-3-phosphate dehydrogenase [NAD(+)], cytoplasmic (GPD1)

Proteins
Glycerol-3-phosphate dehydrogenase [NAD(+)], cytoplasmic (GPD1, P21695); 1-Acyl-sn-glycerol-3-phosphate acyltransferase epsilon (AGPAT5, Q9NUQ2); Phosphatidate cytidylyltransferase 2 (CDS2, O95674); CDP-diacylglycerol--glycerol-3-phosphate 3-phosphatidyltransferase, mitochondrial (PGS1, Q32NB8); Phosphatidylglycerophosphatase and protein-tyrosine phosphatase 1 (PTPMT1, Q8WUK0); Cardiolipin synthase (CRLS1, Q9UJA2); Glycerol-3-phosphate acyltransferase

Genes in the diagram
GPAM

Metabolites
CDP-DG(14:0/18:1(9Z)); CDP-DG(16:1(9Z)/14:0); CL(16:1(9Z)/14:0/14:0/18:1(9Z)); Coenzyme A; Cytidine monophosphate; Cytidine triphosphate; Dihydroxyacetone phosphate; Glycerol 3-phosphate; Hydrogen Ion; LysoPA(16:1(9Z)/0:0); NAD; NADH; PA(16:1(9Z)/14:0); PG(16:0/16:0); PGP(16:1(9Z)/14:0); Phosphate; Pyrophosphate; Tetradecanoyl-CoA ; Water

References
PMID 16678169, PMID 21173190, PMID 22409430, PMID 18238778, PMID 24549054, PMID 7772607, PMID 14702039, PMID 17974005